1261069.4 (emmamglass/Gardnerella_Pangenome): Aminoacyl-tRNA biosynthesis
Organism: Gardnerella vaginalis JCP8481A
21 reactions and 24 genes.
The model file names no subsystems; reactions are grouped by the subsystem or pathway that their identifiers have in BiGG, VMH, KEGG or MetaCyc, so a group may be only a fragment of its pathway.
Gene identifiers with a prefix, such as gva:HMPREF0424_0195, appear to be sequence matches in KEGG and can belong to other species.

1. Arginyl-tRNA synthetase, EC 6.1.1.19
   L-Arginine + tRNA(Arg) + ATP ⇌ L-Arginyl-tRNA + PPi + AMP + H+  (cytosol)
   Genes: gva:HMPREF0424_0195

2. L-Tyrosine:tRNA(Tyr) ligase (AMP-forming), EC 6.1.1.1
   L-Tyrosine + tRNA(Tyr) + ATP ⇌ L-Tyrosyl-tRNA(Tyr) + PPi + AMP + H+  (cytosol)
   Genes: gvh:HMPREF9231_0961

3. L-Leucine:tRNA(Leu) ligase (AMP-forming), EC 6.1.1.4
   L-Leucine + tRNA(Leu) + ATP ⇌ L-Leucyl-tRNA + PPi + AMP + H+  (cytosol)
   Genes: gva:HMPREF0424_0944

4. Aspartyl-tRNA synthetase, EC 6.1.1.12, 6.1.1.23
   tRNA(Asp) + ATP + L-Aspartate ⇌ L-Aspartyl-tRNA(Asp) + PPi + AMP + H+  (cytosol)
   Genes: sna:Snas_2521 or gva:HMPREF0424_0785

5. L-Phenylalanine:tRNA(Ala) ligase (AMP-forming), EC 6.1.1.20
   tRNA(Phe) + ATP + L-Phenylalanine ⇌ L-Phenylalanyl-tRNA(Phe) + PPi + AMP + H+  (cytosol)
   Genes: gva:HMPREF0424_0671 or gva:HMPREF0424_0672

6. L-Lysine:tRNALys ligase (AMP-forming), EC 6.1.1.6
   L-Lysine + tRNA(Lys) + ATP ⇌ L-Lysyl-tRNA + PPi + AMP  (cytosol)
   Genes: gvg:HMPREF0421_20537 or sbh:SBI_07794

7. L-Cysteine:tRNA(Cys) ligase (AMP-forming), EC 6.1.1.16
   tRNA(Cys) + ATP + L-Cysteine ⇌ L-Cysteinyl-tRNA(Cys) + PPi + AMP + H+  (cytosol)
   Genes: gva:HMPREF0424_0329

8. L-Tryptophan -tRNA(Trp) ligase (AMP-forming), EC 6.1.1.2
   L-Tryptophan + tRNA(Trp) + ATP ⇌ L-Tryptophanyl-tRNA(Trp) + PPi + AMP + H+  (cytosol)
   Genes: gva:HMPREF0424_0020

9. Glycine:tRNA(Gly) ligase (AMP-forming), EC 6.1.1.14
   tRNA(Gly) + ATP + Glycine ⇌ Glycyl-tRNA(Gly) + PPi + AMP + H+  (cytosol)
   Genes: gva:HMPREF0424_0454

10. L-Proline:tRNA(Pro) ligase (AMP-forming), EC 6.1.1.15
   tRNA(Pro) + ATP + L-Proline ⇌ L-Prolyl-tRNA(Pro) + PPi + AMP + 2 H+  (cytosol)
   Genes: gva:HMPREF0424_1079

11. Isoleucyl-tRNA synthetase, EC 6.1.1.5
   tRNA(Ile) + ATP + L-Isoleucine ⇌ L-Isoleucyl-tRNA(Ile) + PPi + AMP + H+  (cytosol)
   Genes: gva:HMPREF0424_0433

12. Histidyl-tRNA synthetase, EC 6.1.1.21
   L-Histidine + tRNA(His) + ATP ⇌ L-Histidyl-tRNA(His) + PPi + AMP + H+  (cytosol)
   Genes: gva:HMPREF0424_0784

13. L-Serine:tRNA(Ser) ligase (AMP-forming), EC 6.1.1.11
   tRNA(Ser) + ATP + L-Serine ⇌ L-Seryl-tRNA(Ser) + PPi + AMP + 2 H+  (cytosol)
   Genes: gvg:HMPREF0421_20415

14. Alanine---Trna Ligase, EC 6.1.1.7
   tRNA(Ala) + ATP + L-Alanine ⇌ L-Alanyl-tRNA + PPi + AMP + H+  (cytosol)
   Genes: gva:HMPREF0424_0375

15. L-Threonine:tRNA(Thr) ligase (AMP-forming), EC 6.1.1.3
   tRNA(Thr) + ATP + L-Threonine ⇌ L-Threonyl-tRNA(Thr) + PPi + AMP + 2 H+  (cytosol)
   Genes: gvg:HMPREF0421_20690

16. L-Valine:tRNAVal ligase (AMP-forming), EC 6.1.1.9
   tRNA(Val) + ATP + L-Valine ⇌ L-Valyl-tRNA(Val) + PPi + AMP + H+  (cytosol)
   Genes: gvh:HMPREF9231_0202

17. L-Methionine:tRNAMet ligase (AMP-forming), EC 6.1.1.10
   tRNA(Met) + ATP + L-Methionine ⇌ PPi + AMP + H+ + L-Methionyl-tRNA  (cytosol)
   Genes: gva:HMPREF0424_1256

18. L-Aspartate:tRNAAsp ligase (AMP-forming), EC 6.1.1.23
   tRNA(Asn) + ATP + L-Aspartate ⇌ Asp-tRNA(Asn) + PPi + AMP  (cytosol)

19. Asp-tRNA(Asn):L-glutamine amido-ligase (ADP-forming), EC 6.3.5.6
   Asn-tRNA(Asn) + ADP + Phosphate + L-Glutamate + 2 H+ ⇌ Asp-tRNA(Asn) + H2O + ATP + L-Glutamine  (cytosol)
   Genes: gvg:HMPREF0421_20063 or gvg:HMPREF0421_20065 or nac:AQV86_03005 or gvh:HMPREF9231_1346

20. Glu-Trna(Gln):L-Glutamine Amido-Ligase(Adp-Forming), EC 6.3.5.7
   Glu-tRNA(Gln) + H2O + ATP + L-Glutamine ⇌ Gln-tRNA(Gln) + ADP + Phosphate + L-Glutamate + H+  (cytosol)
   Genes: gvg:HMPREF0421_20063 or gvg:HMPREF0421_20065 or nac:AQV86_03005 or gvh:HMPREF9231_1346

21. Glutamate-Trna Ligase (Glutamyl-Trna Synthetase) (Glurs), Putative, EC 6.1.1.24
   ATP + L-Glutamate + tRNA(Gln) ⇌ PPi + AMP + Glu-tRNA(Gln)  (cytosol)

Genes: gva:HMPREF0424_0195, gvh:HMPREF9231_0961, gva:HMPREF0424_0944, sna:Snas_2521, gva:HMPREF0424_0785, gva:HMPREF0424_0671, gva:HMPREF0424_0672, gvg:HMPREF0421_20537, sbh:SBI_07794, gva:HMPREF0424_0329, gvg:HMPREF0421_20063, gvg:HMPREF0421_20065, nac:AQV86_03005, gvh:HMPREF9231_1346, gva:HMPREF0424_0020, gva:HMPREF0424_0454, gva:HMPREF0424_1079, gva:HMPREF0424_0433, gva:HMPREF0424_0784, gvg:HMPREF0421_20415, gva:HMPREF0424_0375, gvg:HMPREF0421_20690, gvh:HMPREF9231_0202, gva:HMPREF0424_1256